One subsystem of Lactobacillus rhamnosus strain 893_LRHA (Tjmoutinho/Lactobacillus), a genome-scale metabolic model of Lacticaseibacillus rhamnosus: 10 reactions and 6 genes.
The model file names no subsystems; reactions are grouped by the subsystem or pathway that their identifiers have in BiGG, VMH, KEGG or MetaCyc, so a group may be only a fragment of its pathway.

1. CoA:apo-[acyl-carrier-protein] pantetheinephosphotransferase, EC 2.7.8.-, 2.7.8.7
   CoA + apo-ACP <-> Adenosine 3-5-bisphosphate + ACP  (cytosol)
   Genes: 47715__SBML_DOTqSBML_DOT__peg_._195

2. ATP:pantothenate 4'-phosphotransferase, EC 2.7.1.33
   ATP + PAN <-> ADP + H+ + 4-phosphopantothenate  (cytosol)
   Genes: 47715__SBML_DOTqSBML_DOT__peg_._541 or 47715__SBML_DOTqSBML_DOT__peg_._541

3. (R)-4'-Phosphopantothenate:L-cysteine ligase, EC 6.3.2.5
   CTP + L-Cysteine + 4-phosphopantothenate -> PPi + CMP + 2 H+ + (R)-4'-Phosphopantothenoyl-L-cysteine  (cytosol)
   Genes: 47715__SBML_DOTqSBML_DOT__peg_._652

4. ATP:pantothenate 4'-phosphotransferase, EC 2.7.1.33
   ATP + N-Pantothenoylcysteine <-> ADP + H+ + (R)-4'-Phosphopantothenoyl-L-cysteine  (cytosol)
   Genes: 47715__SBML_DOTqSBML_DOT__peg_._541

5. N-[(R)-4'-Phosphopantothenoyl]-L-cysteine carboxy-lyase, EC 4.1.1.36
   H+ + (R)-4'-Phosphopantothenoyl-L-cysteine -> CO2 + Phosphopantetheine  (cytosol)
   Genes: 47715__SBML_DOTqSBML_DOT__peg_._652 and 47715__SBML_DOTqSBML_DOT__peg_._652

6. ATP:pantetheine-4'-phosphate adenylyltransferase, EC 2.7.7.3
   ATP + Phosphopantetheine <-> PPi + Dephospho-CoA  (cytosol)
   Genes: 47715__SBML_DOTqSBML_DOT__peg_._1059

7. ATP:dephospho-CoA 3'-phosphotransferase, EC 2.7.1.24
   ATP + Dephospho-CoA -> ADP + CoA + H+  (cytosol)
   Genes: 47715__SBML_DOTqSBML_DOT__peg_._1378

8. ATP:pantothenate 4'-phosphotransferase, EC 2.7.1.33, 2.7.1.34
   ATP + Pantetheine <-> ADP + H+ + Phosphopantetheine  (cytosol)
   Genes: 47715__SBML_DOTqSBML_DOT__peg_._541

9. (R)-4'-Phosphopantothenate:L-cysteine ligase, EC 6.3.2.5, 6.3.2.51
   ATP + L-Cysteine + 4-phosphopantothenate -> PPi + AMP + 2 H+ + (R)-4'-Phosphopantothenoyl-L-cysteine  (cytosol)
   Genes: 47715__SBML_DOTqSBML_DOT__peg_._652

10. 5,10-Methylenetetrahydrofolate:3-methyl-2-oxobutanoate hydroxymethyltransferase, EC 2.1.2.11
   H2O + 3-Methyl-2-oxobutanoate + 5-10-Methylenetetrahydrofolate <-> Tetrahydrofolate + 2-Dehydropantoate  (cytosol)
   Genes: 47715__SBML_DOTqSBML_DOT__peg_._1255

Subsystem: Pantothenate and CoA biosynthesis